Generated by homology with MetaCyc database (JunGeng/Microbiota-D3): pyruvate fermentation to propanoate II (acrylate pathway)
Organism: Eubacterium limosum
3 reactions and 2 genes.

reaction | equation | compartment | EC | gene rule | PMID
acryloyl-CoA reductase | acryloyl-CoA + NADH + H+ -> NAD+ + propanoyl-CoA | system | 1.3.1.95 | B2M23_RS15400 | -
lactate CoA-transferase;(R)-lactate-CoA transferase | (R)-lactate + propanoyl-CoA <-> (R)-lactoyl-CoA + propanoate | system | 2.8.3.1 | B2M23_RS07575 | -
propionate CoA-transferase;propanoate-CoA transferase | acetyl-CoA + propanoate <-> acetate + propanoyl-CoA | system | 2.8.3.1 | B2M23_RS07575 | -